Escherichia_coli_O85:H1_strain_03-3638_SEED_model (emmamglass/reconstructor): Peptidoglycan biosynthesis
Organism: Escherichia coli O85:H1
7 reactions and 5 genes.
The model file names no subsystems; reactions are grouped by the subsystem or pathway that their identifiers have in BiGG, VMH, KEGG or MetaCyc, so a group may be only a fragment of its pathway.

1. UDP N acetylmuramoyl L alanyl D glutamate L lysine gamma ligase ADP forming (rxn02009_c0), EC 6.3.2.7
   ATP + L-Lysine + UDP-N-acetylmuramoyl-L-alanyl-D-glutamate <=> ADP + Phosphate + H+ + UDP-N-acetylmuramoyl-L-alanyl-D-glutamyl-L-lysine  (cytosol_0)
   Genes: fig|2848143.3.peg.3848

2. Undecaprenyl-diphosphate phosphohydrolase (rxn03901_c0), EC 3.6.1.27
   H2O + Bactoprenyl diphosphate => Phosphate + 2 H+ + Undecaprenylphosphate  (cytosol_0)
   Genes: fig|2848143.3.peg.3669

3. UDPMurAcoyl L Ala D gamma Glu L Lys D Ala D Ala undecaprenyl phosphate phospho N acetylmuramoyl pentapeptide transferase (rxn03903_c0), EC 2.7.8.13
   Undecaprenylphosphate + UDPMurAc(oyl-L-Ala-D-gamma-Glu-L-Lys-D-Ala-D-Ala) <=> UMP + MurAc(oyl-L-Ala-D-gamma-Glu-L-Lys-D-Ala-D-Ala)-diphospho- undecaprenol  (cytosol_0)
   Genes: fig|2848143.3.peg.1976

4. UDP N acetylmuramoyl L alanyl gamma D glutamyl meso 2 6 diaminopimeloyl D alanyl D alanine undecaprenyl phosphate phospho N acetylmuramoyl pentapeptide transferase (rxn03904_c0), EC 2.7.8.13
   Undecaprenylphosphate + UDP-N-acetylmuramoyl-L-alanyl-D-glutamyl-6-carboxy-L-lysyl-D-alanyl- D-alanine <=> UMP + Undecaprenyl-diphospho-N-acetylmuramoyl-L-alanyl-D-glutamyl-meso-2-6-diaminopimeloyl-D-alanyl-D-alanine  (cytosol_0)
   Genes: fig|2848143.3.peg.1976

5. UDP N acetyl D glucosamine undecaprenyl diphospho N acetylmuramoyl L alanyl gamma D glutamyl meso 2 6 diaminopimeloyl D alanyl D alanine 4 beta N acetylglucosaminlytransferase (rxn03408_c0), EC 2.4.1.227
   UDP-N-acetylglucosamine + Undecaprenyl-diphospho-N-acetylmuramoyl-L-alanyl-D-glutamyl-meso-2-6-diaminopimeloyl-D-alanyl-D-alanine <=> UDP + Undecaprenyl-diphospho-N-acetylmuramoyl--N-acetylglucosamine-L-ala-D-glu-meso-2-6-diaminopimeloyl-D-ala-D-ala  (cytosol_0)
   Genes: fig|2848143.3.peg.1973

6. UDP N acetyl D glucosamine N acetyl alpha D muramyloyl L Ala gamma D Glu L Lys D Ala D Ala diphosphoundecaprenol 4 beta N acetylglucosaminlytransferase (rxn03933_c0), EC 2.4.1.227
   UDP-N-acetylglucosamine + MurAc(oyl-L-Ala-D-gamma-Glu-L-Lys-D-Ala-D-Ala)-diphospho- undecaprenol <=> UDP + Undecaprenyl-diphospho-N-acetylmuramoyl-(N-acetylglucosamine)-L-alanyl-gamma-D-glutamyl-L-lysyl-D-alanyl-D-alanine  (cytosol_0)
   Genes: fig|2848143.3.peg.1973

7. Undecaprenyl diphospho N acetylmuramoyl N acetylglucosamine L alanyl gamma D glutamyl L lysyl D alanyl D alanine ammonia ligase ADP forming (rxn03407_c0), EC 6.3.5.-
   ATP + NH3 + Undecaprenyl-diphospho-N-acetylmuramoyl-(N-acetylglucosamine)-L-alanyl-gamma-D-glutamyl-L-lysyl-D-alanyl-D-alanine => ADP + Phosphate + H+ + Undecaprenyl-diphospho-N-acetylmuramoyl-(N-acetylglucosamine)-L-alanyl-D-isoglutaminyl-L-lysyl-D-alanyl-D-alanine  (cytosol_0)
   Genes: fig|2848143.3.peg.2765